One subsystem of AGORA 1.03 Methylobacterium radiotolerans JCM 2831, a genome-scale metabolic model of Methylobacterium radiotolerans JCM 2831: 3 reactions and 4 genes.

- H2O + Se-Adenosylselenohomocysteine => Adenosine + Selenohomocysteine in the cytosol. Se-Adenosylselenohomocysteine Hydrolase (EC 3.3.1.1), encoded by g.1428.peg.3143 or g.1428.peg.6301.
- Selenohomocysteine + L-serine => H2O + Selenocystathionine in the cytosol. Selanocystathionine Beta-Synthase (EC 4.2.1.22), encoded by g.1428.peg.827.
- ATP + H2O + Selenide => AMP + phosphate + Selenophosphate in the cytosol. Selenophosphate Synthase (EC 2.7.9.3), encoded by g.1428.peg.4634.

Subsystem: Selenoamino acid metabolism